One subsystem of Model Exported from COBRA Toolbox (emilpaulitz/PCM), a genome-scale metabolic model of an organism or community that the file does not name: 9 reactions and 7 genes.

- O2, oxygen + 2 H+, proton + Coproporphyrinogen_III + 0.639149 prot_G00363 -> 2 H2O, water + Protoporphyrinogen_IX + 2 CO2, carbon dioxide in the chloroplast. coproporphyrinogen III oxidase d0 (EC 1.3.3.3), encoded by ATJea_1G12410.
- 3 O2, oxygen + Protoporphyrinogen_IX + 2.22153 prot_G01199 -> 3 Hydrogen peroxide + Protoporphyrin in the chloroplast. protoporphyrinogen-IX:oxygen oxidoreductase (EC 1.3.3.4), encoded by ATJea_4G11790.
- Protoporphyrin + Fe2+ + 183.091 prot_O04921 -> Heme + 2 H+, proton in the chloroplast. protoheme ferro-lyase (protoporphyrin-forming) (EC 4.98.1.1), encoded by At2g30390.
- Heme + 2 H+, proton + 0.0271164 prot_O04921 -> Protoporphyrin + Fe2+ in the chloroplast. protoheme ferro-lyase (protoporphyrin-forming) (reversible) (EC 4.98.1.1), encoded by At2g30390.
- Protoporphyrin + Fe2+ + 40.071 prot_P42043 -> Heme + 2 H+, proton in the chloroplast. protoheme ferro-lyase (protoporphyrin-forming) (EC 4.98.1.1), encoded by At5g26030.
- Heme + 2 H+, proton + 0.02492 prot_P42043 -> Protoporphyrin + Fe2+ in the chloroplast. protoheme ferro-lyase (protoporphyrin-forming) (reversible) (EC 4.98.1.1), encoded by At5g26030.
- O2, oxygen + 2 H+, proton + Coproporphyrinogen_III + 0.597778 prot_G01102 -> 2 H2O, water + Protoporphyrinogen_IX + 2 CO2, carbon dioxide in the chloroplast. coproporphyrinogen III oxidase d0 (EC 1.3.3.3), encoded by ATJea_4G13400.
- 4 H+, proton + Uroporphyrinogen_III + 31.9444 prot_G00598 -> Coproporphyrinogen_III + 4 CO2, carbon dioxide in the chloroplast. uroporphyrinogen III decarboxylase d0 (EC 4.1.1.37), encoded by ATJea_2G39430.
- 4 H+, proton + Uroporphyrinogen_III + 33.8906 prot_G00830 -> Coproporphyrinogen_III + 4 CO2, carbon dioxide in the chloroplast. uroporphyrinogen III decarboxylase d0 (EC 4.1.1.37), encoded by ATJea_3G24020.

Subsystem: MetaCyc:heme b biosynthesis I (aerobic)